2702.172 (emmamglass/bacterialvaginosis_interactions): Methane metabolism
Organism: Gardnerella vaginalis
3 reactions and 3 genes.
The model file names no subsystems; reactions are grouped by the subsystem or pathway that their identifiers have in BiGG, VMH, KEGG or MetaCyc, so a group may be only a fragment of its pathway.
Identifiers like gvg:HMPREF0421_21239 are KEGG genes, often of other species, which seem to stand in for this genome's matching genes.

- D-arabino-6-Phospho-hex-3-ulose <=> D-fructose-6-phosphate in the cytosol. D-Arabino-Hex-3-Ulose-6-Phosphate Isomerase (EC 5.3.1.27), encoded by gvg:HMPREF0421_21239.
- Glycerone-phosphate + Glyceraldehyde3-phosphate <=> D-fructose-1,6-bisphosphate in the cytosol. Fructose-Bisphosphate Aldolase, Putative (EC 4.1.2.13), encoded by gvh:HMPREF9231_1338.
- Reducedferredoxin + CO2 + 3 H+ <=> CO + Oxidizedferredoxin + H2O in the cytosol. carbon-monoxide,water:ferredoxin oxidoreductase (EC 1.2.7.4), encoded by cthm:CFE_0172.